Path2Models BMID000000141980: Lysine degradation
Organism: Prevotella ruminicola (strain ATCC 19189 / JCM 8958 / 23)
2 reactions and 2 genes.
The model assigns no subsystems; reactions are grouped by the KEGG pathway of their KEGG reaction, so a group may be only a fragment of its pathway. Arrows are two-way because the pipeline did not curate directions.

1. N6-(L-1,3-Dicarboxypropyl)-L-lysine:NAD+ oxidoreductase (L-lysine-forming) (MNXR4761_i), EC 1.5.1.7
   H2O + L-saccharopine + NAD(+) <=> H(+) + NADH(2-) + 2-oxoglutarate + L-lysinium(1+)  (intracellular)
   Genes: PRU_RS00335 or MetaCyc_GHX6_66_MONOMER

2. N6-(L-1,3-Dicarboxypropyl)-L-lysine:NADP+ oxidoreductase (L-lysine-forming) (MNXR4762_i), EC 1.5.1.7, 1.5.1.8
   H2O + L-saccharopine + NADP(+) <=> H(+) + 2-oxoglutarate + NADPH + L-lysinium(1+)  (intracellular)
   Genes: PRU_RS00335